A KEGG organism pathway
Organism: Burkholderia vietnamiensis LMG 10929 (Prokaryotes > Bacteria > Betaproteobacteria > Burkholderia)
Projected from a reference pathway through KEGG orthologs, so not all of it need apply to this organism.

## Interactions and regulation (reference wiring, genes placed by orthology)
  Key: -> activation, -| inhibition, => induced expression, =| repressed expression, --- binding, -+- dissociation, ..> indirect effect, -/- lost interaction, ... state change.
  AK36_107 [MMAB] -> Cob(II)alamin (binding/association)
  Cobamide coenzyme -> AK36_5530 [MUT]

## Genes
  metH (AK36_989): methionine synthase [K00548; EC 2.1.1.13]
  AK36_990: homocysteine S-methyltransferase family protein [K00548; EC 2.1.1.13]
  AK36_107: cob(I)alamin adenosyltransferase, putative [K00798; EC 2.5.1.17]
  AK36_5530: hypothetical protein [K01847; EC 5.4.99.2]

The pathway described above: Cobalamin transport and metabolism - Burkholderia vietnamiensis LMG 10929
KEGG pathway bve04980
Class: Organismal Systems > Digestive system
